SRR9205540.asm1 (Gibbons-Lab/2021_microbiome_course_data): Alanine and Aspartate Metabolism
Organism: an organism or community that the file does not name
9 reactions and 10 genes.
The model file names no subsystems; reactions are grouped by the subsystem or pathway that their identifiers have in BiGG, VMH, KEGG or MetaCyc, so a group may be only a fragment of its pathway.

- L-Alanine <-> D-Alanine in the cytosol. Alanine racemase (EC 5.1.1.1), encoded by k141_17_168 or k141_65_40.
- 2-Oxoglutarate + L-Alanine <-> L-Glutamate + Pyruvate in the cytosol. L-alanine transaminase (EC 2.6.1.2), encoded by k141_19_157.
- 2-Oxoglutarate + L-Aspartate <-> L-Glutamate + Oxaloacetate in the cytosol. Aspartate transaminase (EC 2.6.1.1), encoded by k141_19_157 or k141_49_24 or k141_49_40.
- L-Asparagine + H2O -> L-Aspartate + Ammonium in the periplasm. L-asparaginase (EC 3.5.1.1, 3.5.1.38, 3.5.5.4), encoded by k141_42_115.
- L-Asparagine + H2O -> L-Aspartate + Ammonium in the cytosol. L-asparaginase (EC 3.5.1.1, 3.5.1.38, 3.5.5.4), encoded by k141_42_115 or k141_44_393.
- L-Aspartate + ATP + L-Glutamine + H2O -> AMP + L-Asparagine + L-Glutamate + H+ + Diphosphate in the cytosol. Asparagine synthase (glutamine-hydrolysing) (EC 6.3.5.4), encoded by k141_15_35 or k141_44_393.
- L-Aspartate + ATP + Ammonium -> AMP + L-Asparagine + H+ + Diphosphate in the cytosol. Asparagine synthetase (EC 6.3.1.1, 6.3.5.4), encoded by k141_15_35.
- L-Aspartate + H2O + O2 -> Hydrogen peroxide + Ammonium + Oxaloacetate in the cytosol. L-aspartate oxidase (EC 1.4.3.16, 1.4.3.2), encoded by k141_44_295.
- L-Aspartate -> Fumarate + Ammonium in the cytosol. L-aspartase (EC 4.3.1.1), encoded by k141_17_176.